One subsystem of The Consensus Genome-Scale Metabolic Model of Yeast (hongzhonglu/digital_cell_course), a genome-scale metabolic model of Saccharomyces cerevisiae S288C: 122 reactions and 14 genes.

1. glycerol-3-phosphate dehydrogenase (NAD), EC 1.1.1.8
   dihydroxyacetone phosphate + H+ + NADH → glycerol 3-phosphate + NAD  (cytoplasm)
   Genes: GPD1 or GPD2
   Evidence: PMID 8196651

2. acyl dhap reductase (16:0), ER membrane, EC 1.1.1.101
   H+ + NADPH + acylglycerone phosphate (16:0) → NADP(+) + 1-acyl-sn-glycerol 3-phosphate (16:0)  (endoplasmic reticulum membrane)
   Genes: AYR1
   Evidence: PMID 22345606

3. acyl dhap reductase (16:1), ER membrane, EC 1.1.1.101
   H+ + NADPH + acylglycerone phosphate (16:1) → NADP(+) + 1-acyl-sn-glycerol 3-phosphate (16:1)  (endoplasmic reticulum membrane)
   Genes: AYR1
   Evidence: PMID 22345606

4. acyl dhap reductase (18:0), ER membrane, EC 1.1.1.101
   H+ + NADPH + acylglycerone phosphate (18:0) → NADP(+) + 1-acyl-sn-glycerol 3-phosphate (18:0)  (endoplasmic reticulum membrane)
   Genes: AYR1
   Evidence: PMID 22345606

5. acyl dhap reductase (18:1), ER membrane, EC 1.1.1.101
   H+ + NADPH + acylglycerone phosphate (18:1) → NADP(+) + 1-acyl-sn-glycerol 3-phosphate (18:1)  (endoplasmic reticulum membrane)
   Genes: AYR1
   Evidence: PMID 22345606

6. acyl dhap reductase (16:0), lipid particle, EC 1.1.1.101
   H+ + acylglycerone phosphate (16:0) + NADPH → 1-acyl-sn-glycerol 3-phosphate (16:0) + NADP(+)  (lipid particle)
   Genes: AYR1
   Evidence: PMID 22345606

7. acyl dhap reductase (16:1), lipid particle, EC 1.1.1.101
   H+ + acylglycerone phosphate (16:1) + NADPH → 1-acyl-sn-glycerol 3-phosphate (16:1) + NADP(+)  (lipid particle)
   Genes: AYR1
   Evidence: PMID 22345606

8. acyl dhap reductase (18:0), lipid particle, EC 1.1.1.101
   H+ + acylglycerone phosphate (18:0) + NADPH → 1-acyl-sn-glycerol 3-phosphate (18:0) + NADP(+)  (lipid particle)
   Genes: AYR1
   Evidence: PMID 22345606

9. acyl dhap reductase (18:1), lipid particle, EC 1.1.1.101
   H+ + acylglycerone phosphate (18:1) + NADPH → 1-acyl-sn-glycerol 3-phosphate (18:1) + NADP(+)  (lipid particle)
   Genes: AYR1
   Evidence: PMID 22345606

10. CDP-diacylglycerol synthase (1-16:0, 2-16:1), ER membrane, EC 2.7.7.41
   H+ + phosphatidate (1-16:0, 2-16:1) + CTP ⇌ diphosphate + CDP-diacylglycerol (1-16:0, 2-16:1)  (endoplasmic reticulum membrane)
   Genes: CDS1
   Evidence: PMID 22345606

11. PS synthase (1-16:0, 2-16:1), ER membrane, EC 2.7.8.8
   CDP-diacylglycerol (1-16:0, 2-16:1) + L-serine → 2 H+ + CMP + phosphatidyl-L-serine (1-16:0, 2-16:1)  (endoplasmic reticulum membrane)
   Genes: CHO1
   Evidence: PMID 22345606
   Note: model.S(1281,1138) curated (PR #222)

12. CDP-diacylglycerol synthase (1-16:1, 2-16:1), ER membrane, EC 2.7.7.41
   H+ + phosphatidate (1-16:1, 2-16:1) + CTP ⇌ diphosphate + CDP-diacylglycerol (1-16:1, 2-16:1)  (endoplasmic reticulum membrane)
   Genes: CDS1
   Evidence: PMID 22345606

13. PS synthase (1-16:1, 2-16:1), ER membrane, EC 2.7.8.8
   CDP-diacylglycerol (1-16:1, 2-16:1) + L-serine → 2 H+ + CMP + phosphatidyl-L-serine (1-16:1, 2-16:1)  (endoplasmic reticulum membrane)
   Genes: CHO1
   Evidence: PMID 22345606
   Note: model.S(1281,1139) curated (PR #222)

14. CDP-diacylglycerol synthase (1-18:0, 2-16:1), ER membrane, EC 2.7.7.41
   H+ + phosphatidate (1-18:0, 2-16:1) + CTP ⇌ diphosphate + CDP-diacylglycerol (1-18:0, 2-16:1)  (endoplasmic reticulum membrane)
   Genes: CDS1
   Evidence: PMID 22345606

15. PS synthase (1-18:0, 2-16:1), ER membrane, EC 2.7.8.8
   CDP-diacylglycerol (1-18:0, 2-16:1) + L-serine → 2 H+ + CMP + phosphatidyl-L-serine (1-18:0, 2-16:1)  (endoplasmic reticulum membrane)
   Genes: CHO1
   Evidence: PMID 22345606
   Note: model.S(1281,1140) curated (PR #222)

16. CDP-diacylglycerol synthase (1-16:0, 2-18:1), ER membrane, EC 2.7.7.41
   H+ + phosphatidate (1-16:0, 2-18:1) + CTP ⇌ diphosphate + CDP-diacylglycerol (1-16:0, 2-18:1)  (endoplasmic reticulum membrane)
   Genes: CDS1
   Evidence: PMID 22345606

17. PS synthase (1-16:0, 2-18:1), ER membrane, EC 2.7.8.8
   CDP-diacylglycerol (1-16:0, 2-18:1) + L-serine → 2 H+ + CMP + phosphatidyl-L-serine (1-16:0, 2-18:1)  (endoplasmic reticulum membrane)
   Genes: CHO1
   Evidence: PMID 22345606
   Note: model.S(1281,1142) curated (PR #222)

18. CDP-diacylglycerol synthase (1-16:1, 2-18:1), ER membrane, EC 2.7.7.41
   H+ + phosphatidate (1-16:1, 2-18:1) + CTP ⇌ diphosphate + CDP-diacylglycerol (1-16:1, 2-18:1)  (endoplasmic reticulum membrane)
   Genes: CDS1
   Evidence: PMID 22345606

19. PS synthase (1-16:1, 2-18:1), ER membrane, EC 2.7.8.8
   CDP-diacylglycerol (1-16:1, 2-18:1) + L-serine → 2 H+ + CMP + phosphatidyl-L-serine (1-16:1, 2-18:1)  (endoplasmic reticulum membrane)
   Genes: CHO1
   Evidence: PMID 22345606
   Note: model.S(1281,1143) curated (PR #222)

20. PS synthase (1-18:1, 2-16:1), ER membrane, EC 2.7.8.8
   CDP-diacylglycerol (1-18:1, 2-16:1) + L-serine → 2 H+ + CMP + phosphatidyl-L-serine (1-18:1, 2-16:1)  (endoplasmic reticulum membrane)
   Genes: CHO1
   Evidence: PMID 22345606
   Note: model.S(1281,1141) curated (PR #222)

21. PS synthase (1-18:0, 2-18:1), ER membrane, EC 2.7.8.8
   CDP-diacylglycerol (1-18:0, 2-18:1) + L-serine → 2 H+ + CMP + phosphatidyl-L-serine (1-18:0, 2-18:1)  (endoplasmic reticulum membrane)
   Genes: CHO1
   Evidence: PMID 22345606
   Note: model.S(1281,1144) curated (PR #222)

22. PS synthase (1-18:1, 2-18:1), ER membrane, EC 2.7.8.8
   CDP-diacylglycerol (1-18:1, 2-18:1) + L-serine → 2 H+ + CMP + phosphatidyl-L-serine (1-18:1, 2-18:1)  (endoplasmic reticulum membrane)
   Genes: CHO1
   Evidence: PMID 22345606
   Note: model.S(1281,1145) curated (PR #222)

23. PS decarboxylase (1-16:0, 2-16:1), mitochondrial membrane, EC 4.1.1.65
   phosphatidyl-L-serine (1-16:0, 2-16:1) → carbon dioxide + phosphatidylethanolamine (1-16:0, 2-16:1)  (mitochondrial membrane)
   Genes: PSD1
   Evidence: PMID 22345606
   Note: model.S(1588,1156) curated (PR #222)

24. PS decarboxylase (1-16:1, 2-16:1), mitochondrial membrane, EC 4.1.1.65
   phosphatidyl-L-serine (1-16:1, 2-16:1) → carbon dioxide + phosphatidylethanolamine (1-16:1, 2-16:1)  (mitochondrial membrane)
   Genes: PSD1
   Evidence: PMID 22345606
   Note: model.S(1588,1157) curated (PR #222)

25. PS decarboxylase (1-18:0, 2-16:1), mitochondrial membrane, EC 4.1.1.65
   phosphatidyl-L-serine (1-18:0, 2-16:1) → carbon dioxide + phosphatidylethanolamine (1-18:0, 2-16:1)  (mitochondrial membrane)
   Genes: PSD1
   Evidence: PMID 22345606
   Note: model.S(1588,1158) curated (PR #222)

26. PS decarboxylase (1-18:1, 2-16:1), mitochondrial membrane, EC 4.1.1.65
   phosphatidyl-L-serine (1-18:1, 2-16:1) → carbon dioxide + phosphatidylethanolamine (1-18:1, 2-16:1)  (mitochondrial membrane)
   Genes: PSD1
   Evidence: PMID 22345606
   Note: model.S(1588,1159) curated (PR #222)

27. PS decarboxylase (1-16:0, 2-18:1), mitochondrial membrane, EC 4.1.1.65
   phosphatidyl-L-serine (1-16:0, 2-18:1) → carbon dioxide + phosphatidylethanolamine (1-16:0, 2-18:1)  (mitochondrial membrane)
   Genes: PSD1
   Evidence: PMID 22345606
   Note: model.S(1588,1160) curated (PR #222)

28. PS decarboxylase (1-16:1, 2-18:1), mitochondrial membrane, EC 4.1.1.65
   phosphatidyl-L-serine (1-16:1, 2-18:1) → carbon dioxide + phosphatidylethanolamine (1-16:1, 2-18:1)  (mitochondrial membrane)
   Genes: PSD1
   Evidence: PMID 22345606
   Note: model.S(1588,1161) curated (PR #222)

29. PS decarboxylase (1-18:0, 2-18:1), mitochondrial membrane, EC 4.1.1.65
   phosphatidyl-L-serine (1-18:0, 2-18:1) → carbon dioxide + phosphatidylethanolamine (1-18:0, 2-18:1)  (mitochondrial membrane)
   Genes: PSD1
   Evidence: PMID 22345606
   Note: model.S(1588,1162) curated (PR #222)

30. PS decarboxylase (1-18:1, 2-18:1), mitochondrial membrane, EC 4.1.1.65
   phosphatidyl-L-serine (1-18:1, 2-18:1) → carbon dioxide + phosphatidylethanolamine (1-18:1, 2-18:1)  (mitochondrial membrane)
   Genes: PSD1
   Evidence: PMID 22345606
   Note: model.S(1588,1163) curated (PR #222)

31. ethanolaminephosphotransferase (1-16:0, 2-16:1), ER membrane, EC 2.7.8.1, 2.7.8.2
   diglyceride (1-16:0, 2-16:1) + CDP-ethanolamine → H+ + CMP + phosphatidylethanolamine (1-16:0, 2-16:1)  (endoplasmic reticulum membrane)
   Genes: EPT1
   Evidence: PMID 22345606

32. PE methyltransferase (1-16:0, 2-16:1), ER membrane, EC 2.1.1.17, 2.1.1.71
   phosphatidylethanolamine (1-16:0, 2-16:1) + S-adenosyl-L-methionine → H+ + S-adenosyl-L-homocysteine + phosphatidyl-N-methylethanolamine (1-16:0, 2-16:1)  (endoplasmic reticulum membrane)
   Genes: CHO2 or OPI3
   Evidence: PMID 22345606

33. phosphatidyl-N-methylethanolamine methyltransferase (1-16:0, 2-16:1), ER membrane, EC 2.1.1.17, 2.1.1.71
   S-adenosyl-L-methionine + phosphatidyl-N-methylethanolamine (1-16:0, 2-16:1) → H+ + S-adenosyl-L-homocysteine + phosphatidyl-N,N-dimethylethanolamine (1-16:0, 2-16:1)  (endoplasmic reticulum membrane)
   Genes: OPI3
   Evidence: PMID 22345606

34. phosphatidyl-N,N-dimethylethanolamine methyltransferase (1-16:0, 2-16:1), ER membrane, EC 2.1.1.17, 2.1.1.71
   S-adenosyl-L-methionine + phosphatidyl-N,N-dimethylethanolamine (1-16:0, 2-16:1) → H+ + S-adenosyl-L-homocysteine + phosphatidylcholine (1-16:0, 2-16:1)  (endoplasmic reticulum membrane)
   Genes: OPI3
   Evidence: PMID 22345606

35. ethanolaminephosphotransferase (1-16:1, 2-16:1), ER membrane, EC 2.7.8.1, 2.7.8.2
   diglyceride (1-16:1, 2-16:1) + CDP-ethanolamine → H+ + CMP + phosphatidylethanolamine (1-16:1, 2-16:1)  (endoplasmic reticulum membrane)
   Genes: EPT1
   Evidence: PMID 22345606

36. PE methyltransferase (1-16:1, 2-16:1), ER membrane, EC 2.1.1.17, 2.1.1.71
   S-adenosyl-L-methionine + phosphatidylethanolamine (1-16:1, 2-16:1) → H+ + S-adenosyl-L-homocysteine + phosphatidyl-N-methylethanolamine (1-16:1, 2-16:1)  (endoplasmic reticulum membrane)
   Genes: CHO2 or OPI3
   Evidence: PMID 22345606

37. ethanolaminephosphotransferase (1-18:0, 2-16:1), ER membrane, EC 2.7.8.1, 2.7.8.2
   diglyceride (1-18:0, 2-16:1) + CDP-ethanolamine → H+ + CMP + phosphatidylethanolamine (1-18:0, 2-16:1)  (endoplasmic reticulum membrane)
   Genes: EPT1
   Evidence: PMID 22345606

38. PE methyltransferase (1-18:0, 2-16:1), ER membrane, EC 2.1.1.17, 2.1.1.71
   S-adenosyl-L-methionine + phosphatidylethanolamine (1-18:0, 2-16:1) → H+ + S-adenosyl-L-homocysteine + phosphatidyl-N-methylethanolamine (1-18:0, 2-16:1)  (endoplasmic reticulum membrane)
   Genes: CHO2 or OPI3
   Evidence: PMID 22345606

39. ethanolaminephosphotransferase (1-18:1, 2-16:1), ER membrane, EC 2.7.8.1, 2.7.8.2
   diglyceride (1-18:1, 2-16:1) + CDP-ethanolamine → H+ + CMP + phosphatidylethanolamine (1-18:1, 2-16:1)  (endoplasmic reticulum membrane)
   Genes: EPT1
   Evidence: PMID 22345606

40. PE methyltransferase (1-18:1, 2-16:1), ER membrane, EC 2.1.1.17, 2.1.1.71
   S-adenosyl-L-methionine + phosphatidylethanolamine (1-18:1, 2-16:1) → H+ + S-adenosyl-L-homocysteine + phosphatidyl-N-methylethanolamine (1-18:1, 2-16:1)  (endoplasmic reticulum membrane)
   Genes: CHO2 or OPI3
   Evidence: PMID 22345606

41. ethanolaminephosphotransferase (1-16:0, 2-18:1), ER membrane, EC 2.7.8.1, 2.7.8.2
   diglyceride (1-16:0, 2-18:1) + CDP-ethanolamine → H+ + CMP + phosphatidylethanolamine (1-16:0, 2-18:1)  (endoplasmic reticulum membrane)
   Genes: EPT1
   Evidence: PMID 22345606

42. PE methyltransferase (1-16:0, 2-18:1), ER membrane, EC 2.1.1.17, 2.1.1.71
   S-adenosyl-L-methionine + phosphatidylethanolamine (1-16:0, 2-18:1) → H+ + S-adenosyl-L-homocysteine + phosphatidyl-N-methylethanolamine (1-16:0, 2-18:1)  (endoplasmic reticulum membrane)
   Genes: CHO2 or OPI3
   Evidence: PMID 22345606

43. phosphatidyl-N-methylethanolamine methyltransferase (1-16:0, 2-18:1), ER membrane, EC 2.1.1.17, 2.1.1.71
   S-adenosyl-L-methionine + phosphatidyl-N-methylethanolamine (1-16:0, 2-18:1) → H+ + S-adenosyl-L-homocysteine + phosphatidyl-N,N-dimethylethanolamine (1-16:0, 2-18:1)  (endoplasmic reticulum membrane)
   Genes: OPI3
   Evidence: PMID 22345606

44. phosphatidyl-N,N-dimethylethanolamine methyltransferase (1-16:0, 2-18:1), ER membrane, EC 2.1.1.17, 2.1.1.71
   S-adenosyl-L-methionine + phosphatidyl-N,N-dimethylethanolamine (1-16:0, 2-18:1) → H+ + S-adenosyl-L-homocysteine + phosphatidylcholine (1-16:0, 2-18:1)  (endoplasmic reticulum membrane)
   Genes: OPI3
   Evidence: PMID 22345606

45. ethanolaminephosphotransferase (1-16:1, 2-18:1), ER membrane, EC 2.7.8.1, 2.7.8.2
   diglyceride (1-16:1, 2-18:1) + CDP-ethanolamine → H+ + CMP + phosphatidylethanolamine (1-16:1, 2-18:1)  (endoplasmic reticulum membrane)
   Genes: EPT1
   Evidence: PMID 22345606

46. PE methyltransferase (1-16:1, 2-18:1), ER membrane, EC 2.1.1.17, 2.1.1.71
   S-adenosyl-L-methionine + phosphatidylethanolamine (1-16:1, 2-18:1) → H+ + S-adenosyl-L-homocysteine + phosphatidyl-N-methylethanolamine (1-16:1, 2-18:1)  (endoplasmic reticulum membrane)
   Genes: CHO2 or OPI3
   Evidence: PMID 22345606

47. phosphatidyl-N-methylethanolamine methyltransferase (1-16:1, 2-18:1), ER membrane, EC 2.1.1.17, 2.1.1.71
   S-adenosyl-L-methionine + phosphatidyl-N-methylethanolamine (1-16:1, 2-18:1) → H+ + S-adenosyl-L-homocysteine + phosphatidyl-N,N-dimethylethanolamine (1-16:1, 2-18:1)  (endoplasmic reticulum membrane)
   Genes: OPI3
   Evidence: PMID 22345606

48. phosphatidyl-N,N-dimethylethanolamine methyltransferase (1-16:1, 2-18:1), ER membrane, EC 2.1.1.17, 2.1.1.71
   S-adenosyl-L-methionine + phosphatidyl-N,N-dimethylethanolamine (1-16:1, 2-18:1) → H+ + S-adenosyl-L-homocysteine + phosphatidylcholine (1-16:1, 2-18:1)  (endoplasmic reticulum membrane)
   Genes: OPI3
   Evidence: PMID 22345606

49. ethanolaminephosphotransferase (1-18:0, 2-18:1), ER membrane, EC 2.7.8.1, 2.7.8.2
   diglyceride (1-18:0, 2-18:1) + CDP-ethanolamine → H+ + CMP + phosphatidylethanolamine (1-18:0, 2-18:1)  (endoplasmic reticulum membrane)
   Genes: EPT1
   Evidence: PMID 22345606

50. PE methyltransferase (1-18:0, 2-18:1), ER membrane, EC 2.1.1.17, 2.1.1.71
   S-adenosyl-L-methionine + phosphatidylethanolamine (1-18:0, 2-18:1) → H+ + S-adenosyl-L-homocysteine + phosphatidyl-N-methylethanolamine (1-18:0, 2-18:1)  (endoplasmic reticulum membrane)
   Genes: CHO2 or OPI3
   Evidence: PMID 22345606

51. ethanolaminephosphotransferase (1-18:1, 2-18:1), ER membrane, EC 2.7.8.1, 2.7.8.2
   diglyceride (1-18:1, 2-18:1) + CDP-ethanolamine → H+ + CMP + phosphatidylethanolamine (1-18:1, 2-18:1)  (endoplasmic reticulum membrane)
   Genes: EPT1
   Evidence: PMID 22345606

52. PE methyltransferase (1-18:1, 2-18:1), ER membrane, EC 2.1.1.17, 2.1.1.71
   S-adenosyl-L-methionine + phosphatidylethanolamine (1-18:1, 2-18:1) → H+ + S-adenosyl-L-homocysteine + phosphatidyl-N-methylethanolamine (1-18:1, 2-18:1)  (endoplasmic reticulum membrane)
   Genes: CHO2 or OPI3
   Evidence: PMID 22345606

53. cholinephosphotransferase (1-16:0, 2-16:1), ER membrane, EC 2.7.8.1, 2.7.8.2
   diglyceride (1-16:0, 2-16:1) + CDP-choline → H+ + CMP + phosphatidylcholine (1-16:0, 2-16:1)  (endoplasmic reticulum membrane)
   Genes: EPT1 or CPT1
   Evidence: PMID 22345606

54. cholinephosphotransferase (1-16:1, 2-16:1), ER membrane, EC 2.7.8.1, 2.7.8.2
   diglyceride (1-16:1, 2-16:1) + CDP-choline → H+ + CMP + phosphatidylcholine (1-16:1, 2-16:1)  (endoplasmic reticulum membrane)
   Genes: EPT1 or CPT1
   Evidence: PMID 22345606

55. cholinephosphotransferase (1-18:0, 2-16:1), ER membrane, EC 2.7.8.1, 2.7.8.2
   diglyceride (1-18:0, 2-16:1) + CDP-choline → H+ + CMP + phosphatidylcholine (1-18:0, 2-16:1)  (endoplasmic reticulum membrane)
   Genes: EPT1 or CPT1
   Evidence: PMID 22345606

56. cholinephosphotransferase (1-18:1, 2-16:1), ER membrane, EC 2.7.8.1, 2.7.8.2
   diglyceride (1-18:1, 2-16:1) + CDP-choline → H+ + CMP + phosphatidylcholine (1-18:1, 2-16:1)  (endoplasmic reticulum membrane)
   Genes: EPT1 or CPT1
   Evidence: PMID 22345606

57. cholinephosphotransferase (1-16:0, 2-18:1), ER membrane, EC 2.7.8.1, 2.7.8.2
   diglyceride (1-16:0, 2-18:1) + CDP-choline → H+ + CMP + phosphatidylcholine (1-16:0, 2-18:1)  (endoplasmic reticulum membrane)
   Genes: EPT1 or CPT1
   Evidence: PMID 22345606

58. cholinephosphotransferase (1-16:1, 2-18:1), ER membrane, EC 2.7.8.1, 2.7.8.2
   diglyceride (1-16:1, 2-18:1) + CDP-choline → H+ + CMP + phosphatidylcholine (1-16:1, 2-18:1)  (endoplasmic reticulum membrane)
   Genes: EPT1 or CPT1
   Evidence: PMID 22345606

59. cholinephosphotransferase (1-18:0, 2-18:1), ER membrane, EC 2.7.8.1, 2.7.8.2
   diglyceride (1-18:0, 2-18:1) + CDP-choline → H+ + CMP + phosphatidylcholine (1-18:0, 2-18:1)  (endoplasmic reticulum membrane)
   Genes: EPT1 or CPT1
   Evidence: PMID 22345606

60. cholinephosphotransferase (1-18:1, 2-18:1), ER membrane, EC 2.7.8.1, 2.7.8.2
   diglyceride (1-18:1, 2-18:1) + CDP-choline → H+ + CMP + phosphatidylcholine (1-18:1, 2-18:1)  (endoplasmic reticulum membrane)
   Genes: EPT1 or CPT1
   Evidence: PMID 22345606

61. PGP phosphatase (1-16:0, 2-16:1), mitochondrial membrane, EC 3.1.3.27
   3-(3-sn-phosphatidyl)-sn-glycerol 1-phosphate (1-16:0, 2-16:1) + H2O → 2 H+ + phosphatidylglycerol (1-16:0, 2-16:1) + phosphate  (mitochondrial membrane)
   Genes: GEP4
   Evidence: PMID 22345606
   Note: model.S(1588,1234) curated (PR #222)

62. PGP phosphatase (1-16:1, 2-16:1), mitochondrial membrane, EC 3.1.3.27
   3-(3-sn-phosphatidyl)-sn-glycerol 1-phosphate (1-16:1, 2-16:1) + H2O → 2 H+ + phosphate + phosphatidylglycerol (1-16:1, 2-16:1)  (mitochondrial membrane)
   Genes: GEP4
   Evidence: PMID 22345606
   Note: model.S(1588,1235) curated (PR #222)

63. PGP phosphatase (1-18:0, 2-16:1), mitochondrial membrane, EC 3.1.3.27
   3-(3-sn-phosphatidyl)-sn-glycerol 1-phosphate (1-18:0, 2-16:1) + H2O → 2 H+ + phosphate + phosphatidylglycerol (1-18:0, 2-16:1)  (mitochondrial membrane)
   Genes: GEP4
   Evidence: PMID 22345606
   Note: model.S(1588,1236) curated (PR #222)

64. PGP phosphatase (1-18:1, 2-16:1), mitochondrial membrane, EC 3.1.3.27
   3-(3-sn-phosphatidyl)-sn-glycerol 1-phosphate (1-18:1, 2-16:1) + H2O → 2 H+ + phosphate + phosphatidylglycerol (1-18:1, 2-16:1)  (mitochondrial membrane)
   Genes: GEP4
   Evidence: PMID 22345606
   Note: model.S(1588,1237) curated (PR #222)

65. PGP phosphatase (1-16:0, 2-18:1), mitochondrial membrane, EC 3.1.3.27
   3-(3-sn-phosphatidyl)-sn-glycerol 1-phosphate (1-16:0, 2-18:1) + H2O → 2 H+ + phosphate + phosphatidylglycerol (1-16:0, 2-18:1)  (mitochondrial membrane)
   Genes: GEP4
   Evidence: PMID 22345606
   Note: model.S(1588,1238) curated (PR #222)

66. PGP phosphatase (1-16:1, 2-18:1), mitochondrial membrane, EC 3.1.3.27
   3-(3-sn-phosphatidyl)-sn-glycerol 1-phosphate (1-16:1, 2-18:1) + H2O → 2 H+ + phosphate + phosphatidylglycerol (1-16:1, 2-18:1)  (mitochondrial membrane)
   Genes: GEP4
   Evidence: PMID 22345606
   Note: model.S(1588,1239) curated (PR #222)

67. lysoPC acyltransferase (1-16:0, 2-16:1), mitochondrial membrane
   1-acylglycerophosphocholine (16:0) + palmitoleoyl-CoA(4-) → phosphatidylcholine (1-16:0, 2-16:1) + coenzyme A  (mitochondrial membrane)

68. lysoPC acyltransferase (1-16:0, 2-18:1), mitochondrial membrane
   1-acylglycerophosphocholine (16:0) + oleoyl-CoA → phosphatidylcholine (1-16:0, 2-18:1) + coenzyme A  (mitochondrial membrane)

69. lysoPC acyltransferase (1-16:1, 2-16:1), mitochondrial membrane
   1-acylglycerophosphocholine (16:1) + palmitoleoyl-CoA(4-) → phosphatidylcholine (1-16:1, 2-16:1) + coenzyme A  (mitochondrial membrane)

70. lysoPC acyltransferase (1-16:1, 2-18:1), mitochondrial membrane
   1-acylglycerophosphocholine (16:1) + oleoyl-CoA → phosphatidylcholine (1-16:1, 2-18:1) + coenzyme A  (mitochondrial membrane)

71. lysoPC acyltransferase (1-18:0, 2-16:1), mitochondrial membrane
   1-acylglycerophosphocholine (18:0) + palmitoleoyl-CoA(4-) → phosphatidylcholine (1-18:0, 2-16:1) + coenzyme A  (mitochondrial membrane)

72. lysoPC acyltransferase (1-18:0, 2-18:1), mitochondrial membrane
   1-acylglycerophosphocholine (18:0) + oleoyl-CoA → phosphatidylcholine (1-18:0, 2-18:1) + coenzyme A  (mitochondrial membrane)

73. lysoPC acyltransferase (1-18:1, 2-16:1), mitochondrial membrane
   1-acylglycerophosphocholine (18:1) + palmitoleoyl-CoA(4-) → phosphatidylcholine (1-18:1, 2-16:1) + coenzyme A  (mitochondrial membrane)

74. lysoPC acyltransferase (1-18:1, 2-18:1), mitochondrial membrane
   1-acylglycerophosphocholine (18:1) + oleoyl-CoA → phosphatidylcholine (1-18:1, 2-18:1) + coenzyme A  (mitochondrial membrane)

75. PC phospholipase B (1-16:0, 2-16:1), cell envelope, EC 3.1.1.5
   phosphatidylcholine (1-16:0, 2-16:1) + H2O → H+ + 1-acylglycerophosphocholine (16:0) + palmitoleate  (cell envelope)
   Genes: PLB1
   Evidence: PMID 22345606

76. LPC phospholipase B (16:0), cell envelope, EC 3.1.1.5
   H2O + 1-acylglycerophosphocholine (16:0) → H+ + sn-glycero-3-phosphocholine + palmitate  (cell envelope)
   Genes: PLB1
   Evidence: PMID 22345606

77. PC phospholipase B (1-16:1, 2-16:1), cell envelope, EC 3.1.1.5
   H2O + phosphatidylcholine (1-16:1, 2-16:1) → H+ + palmitoleate + 1-acylglycerophosphocholine (16:1)  (cell envelope)
   Genes: PLB1
   Evidence: PMID 22345606

78. LPC phospholipase B (16:1), cell envelope, EC 3.1.1.5
   H2O + 1-acylglycerophosphocholine (16:1) → H+ + sn-glycero-3-phosphocholine + palmitoleate  (cell envelope)
   Genes: PLB1
   Evidence: PMID 22345606

79. PC phospholipase B (1-18:0, 2-16:1), cell envelope, EC 3.1.1.5
   H2O + phosphatidylcholine (1-18:0, 2-16:1) → H+ + palmitoleate + 1-acylglycerophosphocholine (18:0)  (cell envelope)
   Genes: PLB1
   Evidence: PMID 22345606

80. LPC phospholipase B (18:0), cell envelope, EC 3.1.1.5
   H2O + 1-acylglycerophosphocholine (18:0) → H+ + sn-glycero-3-phosphocholine + stearate  (cell envelope)
   Genes: PLB1
   Evidence: PMID 22345606

81. PC phospholipase B (1-18:1, 2-16:1), cell envelope, EC 3.1.1.5
   H2O + phosphatidylcholine (1-18:1, 2-16:1) → H+ + palmitoleate + 1-acylglycerophosphocholine (18:1)  (cell envelope)
   Genes: PLB1
   Evidence: PMID 22345606

82. LPC phospholipase B (18:1), cell envelope, EC 3.1.1.5
   H2O + 1-acylglycerophosphocholine (18:1) → H+ + sn-glycero-3-phosphocholine + oleate  (cell envelope)
   Genes: PLB1
   Evidence: PMID 22345606

83. PC phospholipase B (1-16:0, 2-18:1), cell envelope, EC 3.1.1.5
   H2O + phosphatidylcholine (1-16:0, 2-18:1) → H+ + 1-acylglycerophosphocholine (16:0) + oleate  (cell envelope)
   Genes: PLB1
   Evidence: PMID 22345606

84. PC phospholipase B (1-16:1, 2-18:1), cell envelope, EC 3.1.1.5
   H2O + phosphatidylcholine (1-16:1, 2-18:1) → H+ + 1-acylglycerophosphocholine (16:1) + oleate  (cell envelope)
   Genes: PLB1
   Evidence: PMID 22345606

85. PC phospholipase B (1-18:0, 2-18:1), cell envelope, EC 3.1.1.5
   H2O + phosphatidylcholine (1-18:0, 2-18:1) → H+ + 1-acylglycerophosphocholine (18:0) + oleate  (cell envelope)
   Genes: PLB1
   Evidence: PMID 22345606

86. PC phospholipase B (1-18:1, 2-18:1), cell envelope, EC 3.1.1.5
   H2O + phosphatidylcholine (1-18:1, 2-18:1) → H+ + 1-acylglycerophosphocholine (18:1) + oleate  (cell envelope)
   Genes: PLB1
   Evidence: PMID 22345606

87. PE phospholipase B (1-16:0, 2-16:1), cell envelope, EC 3.1.1.5
   H2O + phosphatidylethanolamine (1-16:0, 2-16:1) → H+ + palmitoleate + 1-acylglycerophosphoethanolamine (16:0)  (cell envelope)
   Genes: PLB2 or PLB1
   Evidence: PMID 22345606

88. LPE phospholipase B (16:0), cell envelope, EC 3.1.1.5
   H2O + 1-acylglycerophosphoethanolamine (16:0) → H+ + palmitate + sn-glycero-3-phosphoethanolamine  (cell envelope)
   Genes: PLB2 or PLB1
   Evidence: PMID 22345606

89. PE phospholipase B (1-16:1, 2-16:1), cell envelope, EC 3.1.1.5
   H2O + phosphatidylethanolamine (1-16:1, 2-16:1) → H+ + palmitoleate + 1-acylglycerophosphoethanolamine (16:1)  (cell envelope)
   Genes: PLB2 or PLB1
   Evidence: PMID 22345606

90. LPE phospholipase B (16:1), cell envelope, EC 3.1.1.5
   H2O + 1-acylglycerophosphoethanolamine (16:1) → H+ + palmitoleate + sn-glycero-3-phosphoethanolamine  (cell envelope)
   Genes: PLB2 or PLB1
   Evidence: PMID 22345606

91. PE phospholipase B (1-18:0, 2-16:1), cell envelope, EC 3.1.1.5
   H2O + phosphatidylethanolamine (1-18:0, 2-16:1) → H+ + palmitoleate + 1-acylglycerophosphoethanolamine (18:0)  (cell envelope)
   Genes: PLB2 or PLB1
   Evidence: PMID 22345606

92. LPE phospholipase B (18:0), cell envelope, EC 3.1.1.5
   H2O + 1-acylglycerophosphoethanolamine (18:0) → H+ + stearate + sn-glycero-3-phosphoethanolamine  (cell envelope)
   Genes: PLB2 or PLB1
   Evidence: PMID 22345606

93. PE phospholipase B (1-18:1, 2-16:1), cell envelope, EC 3.1.1.5
   H2O + phosphatidylethanolamine (1-18:1, 2-16:1) → H+ + palmitoleate + 1-acylglycerophosphoethanolamine (18:1)  (cell envelope)
   Genes: PLB2 or PLB1
   Evidence: PMID 22345606

94. LPE phospholipase B (18:1), cell envelope, EC 3.1.1.5
   H2O + 1-acylglycerophosphoethanolamine (18:1) → H+ + oleate + sn-glycero-3-phosphoethanolamine  (cell envelope)
   Genes: PLB2 or PLB1
   Evidence: PMID 22345606

95. PE phospholipase B (1-16:0, 2-18:1), cell envelope, EC 3.1.1.5
   H2O + phosphatidylethanolamine (1-16:0, 2-18:1) → H+ + oleate + 1-acylglycerophosphoethanolamine (16:0)  (cell envelope)
   Genes: PLB2 or PLB1
   Evidence: PMID 22345606

96. PE phospholipase B (1-16:1, 2-18:1), cell envelope, EC 3.1.1.5
   H2O + phosphatidylethanolamine (1-16:1, 2-18:1) → H+ + oleate + 1-acylglycerophosphoethanolamine (16:1)  (cell envelope)
   Genes: PLB2 or PLB1
   Evidence: PMID 22345606

97. PE phospholipase B (1-18:0, 2-18:1), cell envelope, EC 3.1.1.5
   H2O + phosphatidylethanolamine (1-18:0, 2-18:1) → H+ + oleate + 1-acylglycerophosphoethanolamine (18:0)  (cell envelope)
   Genes: PLB2 or PLB1
   Evidence: PMID 22345606

98. PE phospholipase B (1-18:1, 2-18:1), cell envelope, EC 3.1.1.5
   H2O + phosphatidylethanolamine (1-18:1, 2-18:1) → H+ + oleate + 1-acylglycerophosphoethanolamine (18:1)  (cell envelope)
   Genes: PLB2 or PLB1
   Evidence: PMID 22345606

99. PS phospholipase B (1-16:0, 2-16:1), cell envelope, EC 3.1.1.5
   H2O + phosphatidyl-L-serine (1-16:0, 2-16:1) → H+ + palmitoleate + 1-acylglycerophosphoserine (16:0)  (cell envelope)
   Genes: PLB2 or PLB3
   Evidence: PMID 22345606

100. LPS phospholipase B (16:0), cell envelope, EC 3.1.1.5
   H2O + 1-acylglycerophosphoserine (16:0) → H+ + palmitate + sn-glycero-3-phosphoserine  (cell envelope)
   Genes: PLB2 or PLB3
   Evidence: PMID 22345606

101. PS phospholipase B (1-16:1, 2-16:1), cell envelope, EC 3.1.1.5
   H2O + phosphatidyl-L-serine (1-16:1, 2-16:1) → H+ + palmitoleate + 1-acylglycerophosphoserine (16:1)  (cell envelope)
   Genes: PLB2 or PLB3
   Evidence: PMID 22345606

102. LPS phospholipase B (16:1), cell envelope, EC 3.1.1.5
   H2O + 1-acylglycerophosphoserine (16:1) → H+ + palmitoleate + sn-glycero-3-phosphoserine  (cell envelope)
   Genes: PLB2 or PLB3
   Evidence: PMID 22345606

103. PS phospholipase B (1-18:0, 2-16:1), cell envelope, EC 3.1.1.5
   H2O + phosphatidyl-L-serine (1-18:0, 2-16:1) → H+ + palmitoleate + 1-acylglycerophosphoserine (18:0)  (cell envelope)
   Genes: PLB2 or PLB3
   Evidence: PMID 22345606

104. LPS phospholipase B (18:0), cell envelope, EC 3.1.1.5
   H2O + 1-acylglycerophosphoserine (18:0) → H+ + stearate + sn-glycero-3-phosphoserine  (cell envelope)
   Genes: PLB2 or PLB3
   Evidence: PMID 22345606

105. PS phospholipase B (1-18:1, 2-16:1), cell envelope, EC 3.1.1.5
   H2O + phosphatidyl-L-serine (1-18:1, 2-16:1) → H+ + palmitoleate + 1-acylglycerophosphoserine (18:1)  (cell envelope)
   Genes: PLB2 or PLB3
   Evidence: PMID 22345606

106. LPS phospholipase B (18:1), cell envelope, EC 3.1.1.5
   H2O + 1-acylglycerophosphoserine (18:1) → H+ + oleate + sn-glycero-3-phosphoserine  (cell envelope)
   Genes: PLB2 or PLB3
   Evidence: PMID 22345606

107. PS phospholipase B (1-16:0, 2-18:1), cell envelope, EC 3.1.1.5
   H2O + phosphatidyl-L-serine (1-16:0, 2-18:1) → H+ + oleate + 1-acylglycerophosphoserine (16:0)  (cell envelope)
   Genes: PLB2 or PLB3
   Evidence: PMID 22345606

108. PS phospholipase B (1-16:1, 2-18:1), cell envelope, EC 3.1.1.5
   H2O + phosphatidyl-L-serine (1-16:1, 2-18:1) → H+ + oleate + 1-acylglycerophosphoserine (16:1)  (cell envelope)
   Genes: PLB2 or PLB3
   Evidence: PMID 22345606

109. PS phospholipase B (1-18:0, 2-18:1), cell envelope, EC 3.1.1.5
   H2O + phosphatidyl-L-serine (1-18:0, 2-18:1) → H+ + oleate + 1-acylglycerophosphoserine (18:0)  (cell envelope)
   Genes: PLB2 or PLB3
   Evidence: PMID 22345606

110. PS phospholipase B (1-18:1, 2-18:1), cell envelope, EC 3.1.1.5
   H2O + phosphatidyl-L-serine (1-18:1, 2-18:1) → H+ + oleate + 1-acylglycerophosphoserine (18:1)  (cell envelope)
   Genes: PLB2 or PLB3
   Evidence: PMID 22345606

111. PI phospholipase B (1-16:0, 2-16:1), cell envelope, EC 3.1.1.5
   1-phosphatidyl-1D-myo-inositol (1-16:0, 2-16:1) + H2O → H+ + palmitoleate + 1-acylglycerophosphoinositol (16:0)  (cell envelope)
   Genes: PLB3
   Evidence: PMID 22345606

112. LPI phospholipase B (16:0), cell envelope, EC 3.1.1.5
   H2O + 1-acylglycerophosphoinositol (16:0) → 2 H+ + palmitate + 1-(sn-glycero-3-phospho)-1D-myo-inositol  (cell envelope)
   Genes: PLB3
   Evidence: PMID 22345606
   Note: model.S(600,1752) curated (PR #222)

113. PI phospholipase B (1-16:1, 2-16:1), cell envelope, EC 3.1.1.5
   1-phosphatidyl-1D-myo-inositol (1-16:1, 2-16:1) + H2O → H+ + palmitoleate + 1-acylglycerophosphoinositol (16:1)  (cell envelope)
   Genes: PLB3
   Evidence: PMID 22345606

114. LPI phospholipase B (16:1), cell envelope, EC 3.1.1.5
   H2O + 1-acylglycerophosphoinositol (16:1) → 2 H+ + palmitoleate + 1-(sn-glycero-3-phospho)-1D-myo-inositol  (cell envelope)
   Genes: PLB3
   Evidence: PMID 22345606
   Note: model.S(600,1753) curated (PR #222)

115. PI phospholipase B (1-18:0, 2-16:1), cell envelope, EC 3.1.1.5
   1-phosphatidyl-1D-myo-inositol (1-18:0, 2-16:1) + H2O → H+ + palmitoleate + 1-acylglycerophosphoinositol (18:0)  (cell envelope)
   Genes: PLB3
   Evidence: PMID 22345606

116. LPI phospholipase B (18:0), cell envelope, EC 3.1.1.5
   H2O + 1-acylglycerophosphoinositol (18:0) → 2 H+ + stearate + 1-(sn-glycero-3-phospho)-1D-myo-inositol  (cell envelope)
   Genes: PLB3
   Evidence: PMID 22345606
   Note: model.S(600,1754) curated (PR #222)

117. PI phospholipase B (1-18:1, 2-16:1), cell envelope, EC 3.1.1.5
   1-phosphatidyl-1D-myo-inositol (1-18:1, 2-16:1) + H2O → H+ + palmitoleate + 1-acylglycerophosphoinositol (18:1)  (cell envelope)
   Genes: PLB3
   Evidence: PMID 22345606

118. LPI phospholipase B (18:1), cell envelope, EC 3.1.1.5
   H2O + 1-acylglycerophosphoinositol (18:1) → 2 H+ + oleate + 1-(sn-glycero-3-phospho)-1D-myo-inositol  (cell envelope)
   Genes: PLB3
   Evidence: PMID 22345606
   Note: model.S(600,1755) curated (PR #222)

119. PI phospholipase B (1-16:0, 2-18:1), cell envelope, EC 3.1.1.5
   1-phosphatidyl-1D-myo-inositol (1-16:0, 2-18:1) + H2O → H+ + oleate + 1-acylglycerophosphoinositol (16:0)  (cell envelope)
   Genes: PLB3
   Evidence: PMID 22345606

120. PI phospholipase B (1-16:1, 2-18:1), cell envelope, EC 3.1.1.5
   1-phosphatidyl-1D-myo-inositol (1-16:1, 2-18:1) + H2O → H+ + oleate + 1-acylglycerophosphoinositol (16:1)  (cell envelope)
   Genes: PLB3
   Evidence: PMID 22345606

121. PI phospholipase B (1-18:0, 2-18:1), cell envelope, EC 3.1.1.5
   1-phosphatidyl-1D-myo-inositol (1-18:0, 2-18:1) + H2O → H+ + oleate + 1-acylglycerophosphoinositol (18:0)  (cell envelope)
   Genes: PLB3
   Evidence: PMID 22345606

122. PI phospholipase B (1-18:1, 2-18:1), cell envelope, EC 3.1.1.5
   1-phosphatidyl-1D-myo-inositol (1-18:1, 2-18:1) + H2O → H+ + oleate + 1-acylglycerophosphoinositol (18:1)  (cell envelope)
   Genes: PLB3
   Evidence: PMID 22345606

Subsystem: Glycerophospholipid metabolism